Fructose and mannose metabolism in Anaerostipes caccae (metagenomic species pangenome msp_0200)
Subsystem of Gut microbiome atlas model msp_0200, a genome-scale metabolic model of Anaerostipes caccae (metagenomic species pangenome msp_0200). It holds 13 reactions.
The model file names no subsystems; reactions are grouped by the subsystem or pathway that their identifiers have in BiGG, VMH, KEGG or MetaCyc, so a group may be only a fragment of its pathway.

reaction | equation | compartment | EC | gene rule | PMID
D-Glucitol:NAD+ 2-oxidoreductase | NAD + Sorbitol <=> NADH + H+ + D-Fructose | cytosol | 1.1.1.14, 1.1.1.15 | - | -
Protein-N(pai)-phosphohistidine:sugar N(pai)-phosphotransferase | H+ + D-Fructose + Protein N-pros-phosphohistidine => D-fructose-1-phosphate + Protein histidine | cytosol | 2.7.1.69 | - | -
ATP:D-fructose-1-phosphate 6-phosphotransferase | ATP + D-fructose-1-phosphate => ADP + D-fructose-1,6-bisphosphate | cytosol | 2.7.1.56 | - | -
D-Fructose 1-phosphate D-glyceraldehyde-3-phosphate-lyase | D-fructose-1-phosphate => Glycerone-phosphate + D-Glyceraldehyde | cytosol | 4.1.2.13 | - | -
L-Fuculose-1-phosphate lactaldehyde-lyase | L-Fuculose1-phosphate <=> Glycerone-phosphate + L-Lactaldehyde | cytosol | 4.1.2.17 | - | -
L-Rhamnulose-1-phosphate lactaldehyde-lyase | L-Rhamnulose 1-phosphate <=> Glycerone-phosphate + L-Lactaldehyde | cytosol | 4.1.2.19 | - | -
L-Rhamnofuranose:NAD+ 1-oxidoreductase | NAD + L-Rhamnofuranose <=> NADH + H+ + L-Rhamno-1,4-lactone | cytosol | 1.1.1.173 | - | -
Protein-N(pai)-phosphohistidine:sugar N(pai)-phosphotransferase | H+ + D-Mannose + Protein N-pros-phosphohistidine => D-mannose-6-phosphate + Protein histidine | cytosol | 2.7.1.69 | - | -
Protein-N(pai)-phosphohistidine:sugar N(pai)-phosphotransferase | H+ + D-Mannitol + Protein N-pros-phosphohistidine => D-mannitol-1-phosphate + Protein histidine | cytosol | 2.7.1.69 | - | -
Protein-N(pai)-phosphohistidine:sugar N(pai)-phosphotransferase | H+ + L-Sorbose + Protein N-pros-phosphohistidine => L-Sorbose 1P + Protein histidine | cytosol | 2.7.1.69 | - | -
rxn02313 | NADPH + H+ + L-Sorbose 1P => NADP + Sorbitol 6-phosphate | cytosol | 1.1.1.- | - | -
D-sorbitol-6-phosphate:NAD 2-oxidoreductase | NAD + Sorbitol 6-phosphate <=> NADH + H+ + D-fructose-6-phosphate | cytosol | 1.1.1.140 | - | -
Protein-N(pai)-phosphohistidine:sugar N(pai)-phosphotransferase | H+ + Sorbitol + Protein N-pros-phosphohistidine => Sorbitol 6-phosphate + Protein histidine | cytosol | 2.7.1.69 | - | -